One subsystem of 2702.172 (emmamglass/Gardnerella_Pangenome), a genome-scale metabolic model of Gardnerella vaginalis: 4 reactions and 3 genes.
The model file names no subsystems; reactions are grouped by the subsystem or pathway that their identifiers have in BiGG, VMH, KEGG or MetaCyc, so a group may be only a fragment of its pathway.
Identifiers like gvh:HMPREF9231_1208 are KEGG genes, often of other species, which seem to stand in for this genome's matching genes.

- Riboflavin + ATP <=> FMN + ADP in the cytosol. ATP:riboflavin 5'-phosphotransferase (EC 2.7.1.26), encoded by gvh:HMPREF9231_1208 or sbr:SY1_23010.
- ATP + FMN => PPi + FAD in the cytosol. ATP:FMN adenylyltransferase (EC 2.7.7.2), encoded by gvh:HMPREF9231_1208 or sbr:SY1_23010.
- 5-Amino-6--5-phosphoribitylaminouracil + H2O => 4--1-D-Ribitylamino-5-aminouracil + Phosphate in the cytosol. 5-amino-6-(5-phosphoribitylamino)uracil phosphatase (EC 3.1.3.-, 3.1.3.104), encoded by clt:CM240_0372.
- H2O + FAD => AMP + FMN + 2 H+ in the cytosol. Fad Pyrophosphatase (EC 3.6.1.18, 3.6.1.9), no gene assigned.

Genes: gvh:HMPREF9231_1208, sbr:SY1_23010, clt:CM240_0372

Subsystem: Riboflavin metabolism